Pathway: Glutathione metabolism - Mycobacterium sp. VKM Ac-1817D
KEGG pathway myv00480
Organism: Mycobacterium sp. VKM Ac-1817D (Prokaryotes > Bacteria > Actinomycetota > Mycobacterium)
Projected from a reference pathway through KEGG orthologs, so not all of it need apply to this organism.
Class: Metabolism > Metabolism of other amino acids

Reactions
  L-Glutamate => gamma-L-Glutamyl-L-cysteine. ATP + L-Glutamate + L-Cysteine <=> ADP + Orthophosphate + gamma-L-Glutamyl-L-cysteine (R00894, EC 6.3.2.2). Catalysed by glutamate---cysteine ligase: G155_27735; glutamate---cysteine ligase / carboxylate-amine ligase: G155_04530, G155_06580.
  5-Oxoproline => L-Glutamate. ATP + 5-Oxoproline + 2 H2O <=> ADP + Orthophosphate + L-Glutamate (R00251, EC 3.5.2.9). Catalysed by 5-oxoprolinase (ATP-hydrolysing) subunit A: G155_26555.
  Glutathione => Glutathione disulfide. Hydrogen peroxide + 2 Glutathione <=> Glutathione disulfide + 2 H2O (R00274, EC 1.11.1.9). Catalysed by glutathione peroxidase: G155_05265, G155_23225.
  Glutathione => Cys-Gly + L-Glutamate. Glutathione + H2O <=> Cys-Gly + L-Glutamate (R00494, EC 3.4.19.13). Catalysed by gamma-glutamyltranspeptidase / glutathione hydrolase: G155_14020.
  Cys-Gly => Glycine + L-Cysteine. Cys-Gly + H2O <=> L-Cysteine + Glycine (R00899, EC 3.4.11.1, 3.4.11.2). Catalysed by leucyl aminopeptidase: G155_18310; aminopeptidase N: G155_19815.
  Glutathione + L-Amino acid => (5-L-Glutamyl)-L-amino acid + Cys-Gly. Glutathione + L-Amino acid <=> Cys-Gly + (5-L-Glutamyl)-L-amino acid (R01262, EC 2.3.2.2). Catalysed by gamma-glutamyltranspeptidase / glutathione hydrolase: G155_14020.
  R-S-Glutathione => R-S-Cysteinylglycine + L-Glutamate. R-S-Glutathione + H2O <=> R-S-Cysteinylglycine + L-Glutamate (R03916, EC 2.3.2.2). Catalysed by gamma-glutamyltranspeptidase / glutathione hydrolase: G155_14020.
  R-S-Cysteinylglycine => S-Substituted L-cysteine + Glycine. R-S-Cysteinylglycine + H2O <=> S-Substituted L-cysteine + Glycine (R04951, EC 3.4.11.1, 3.4.11.2). Catalysed by leucyl aminopeptidase: G155_18310; aminopeptidase N: G155_19815.
  NADP+ => NADPH. Isocitrate + NADP+ <=> 2-Oxoglutarate + CO2 + NADPH + H+ (R00267, EC 1.1.1.42). Catalysed by isocitrate dehydrogenase: G155_08620.
  NADP+ => NADPH. 6-Phospho-D-gluconate + NADP+ <=> D-Ribulose 5-phosphate + CO2 + NADPH + H+ (R01528, EC 1.1.1.44). Catalysed by 6-phosphogluconate dehydrogenase: G155_00015, G155_16510.
  NADP+ => NADPH. beta-D-Glucose 6-phosphate + NADP+ <=> D-Glucono-1,5-lactone 6-phosphate + NADPH + H+ (R02736, EC 1.1.1.363, 1.1.1.49). Catalysed by glucose-6-phosphate 1-dehydrogenase: G155_14115.
